Alanine, aspartate and glutamate metabolism in Lactobacillus crispatus
Subsystem of Lactobacillus crispatus strain UMNLC12 (Tjmoutinho/Lactobacillus), a genome-scale metabolic model of Lactobacillus crispatus. It holds 9 reactions and 8 genes.
The model file names no subsystems; reactions are grouped by the subsystem or pathway that their identifiers have in BiGG, VMH, KEGG or MetaCyc, so a group may be only a fragment of its pathway.

reaction | equation | compartment | EC | gene rule | PMID
rxn00509_c: Succinate-semialdehyde:NADP+ oxidoreductase | H2O + NADP + 4-Oxobutanoate => NADPH + Succinate + 2 H+ | cytosol | 1.2.1.16, 1.2.1.79 | 47770__SBML_DOTNSBML_DOT__peg_._394 | -
rxn00345_c: N-Acetyl-L-aspartate amidohydrolase | H2O + N-Acetyl-L-aspartate <=> Acetate + L-Aspartate | cytosol | 3.5.1.15 | 47770__SBML_DOTNSBML_DOT__peg_._1801 | -
rxn00416_c: L-aspartate:L-glutamine amido-ligase (AMP-forming) | H2O + ATP + L-Aspartate + L-Glutamine => PPi + AMP + L-Glutamate + 2 H+ + L-Asparagine | cytosol | 6.3.5.4 | 47770__SBML_DOTNSBML_DOT__peg_._1045 | -
rxn00187_c: L-Glutamate:ammonia ligase (ADP-forming) | ATP + NH3 + L-Glutamate => ADP + Phosphate + L-Glutamine + H+ | cytosol | 6.3.1.2 | 47770__SBML_DOTNSBML_DOT__peg_._296 | -
rxn00189_c: L-Glutamine amidohydrolase | H2O + L-Glutamine => NH3 + L-Glutamate | cytosol | 3.5.1.2, 3.5.1.38, 6.3.5.4 | 47770__SBML_DOTNSBML_DOT__peg_._1742 | -
rxn00260_c: L-Aspartate:2-oxoglutarate aminotransferase | 2-Oxoglutarate + L-Aspartate <=> L-Glutamate + Oxaloacetate | cytosol | 2.6.1.1 | 47770__SBML_DOTNSBML_DOT__peg_._823 | -
rxn00340_c: L-Aspartate:ammonia ligase (AMP-forming) | ATP + NH3 + L-Aspartate => PPi + AMP + 2 H+ + L-Asparagine | cytosol | 6.3.1.1, 6.3.5.4 | 47770__SBML_DOTNSBML_DOT__peg_._1185 | -
rxn00508_c: Succinate-semialdehyde:NAD+ oxidoreductase | H2O + NAD + 4-Oxobutanoate => NADH + Succinate + 2 H+ | cytosol | 1.2.1.16, 1.2.1.24 | 47770__SBML_DOTNSBML_DOT__peg_._394 | -
rxn00113_c: Carbon-dioxide:ammonia ligase (ADP-forming,carbamate-phosphorylating) | H2O + 2 ATP + CO2 + NH3 <=> 2 ADP + Phosphate + 3 H+ + Carbamoylphosphate | cytosol | 6.3.4.16, 6.3.4.16- | 47770__SBML_DOTNSBML_DOT__peg_._1999 | -

Genes: 47770__SBML_DOTNSBML_DOT__peg_._394, 47770__SBML_DOTNSBML_DOT__peg_._1045, 47770__SBML_DOTNSBML_DOT__peg_._1801, 47770__SBML_DOTNSBML_DOT__peg_._1185, 47770__SBML_DOTNSBML_DOT__peg_._296, 47770__SBML_DOTNSBML_DOT__peg_._1999, 47770__SBML_DOTNSBML_DOT__peg_._1742, 47770__SBML_DOTNSBML_DOT__peg_._823